One subsystem of AGORA2 Plesiomonas shigelloides 302 73, a genome-scale metabolic model of Plesiomonas shigelloides 302 73, version 2.01: 7 reactions and 1 gene.
Reactions are grouped by the subsystem they have in other AGORA2 strains.

1. Glycerone Phosphate Phosphohydrolase (Fostamatinib), periplasmatic
   O2 [periplasm] + R788 (Fostamatinib) [periplasm] → CO2 [periplasm] + H+ [cytoplasm] + phosphate [cytoplasm] + R406 [periplasm]

2. Chloramphenicol Microbiota nitroreduction
   Chloramphenicol + H+ + NADPH ⇌ H2O + NADP+ + Nitrosochloramphenicol  (cytoplasm)
   Genes: 1315976.3.665.peg

3. Cytochrome Cbb3 oxidase (Ubiquinol), periplasmatic
   4 H+ [cytoplasm] + 0.5 O2 [cytoplasm] + Ubiquinol-8 [cytoplasm] → H2O [cytoplasm] + 4 H+ [periplasm] + Ubiquinone-8 [cytoplasm]

4. Clonazepam Microbiota nitroreduction
   Clonazepam + 3 H+ + 3 NADPH ⇌ 7-Aminoclonazepam + 2 H2O + 3 NADP+  (cytoplasm)
   Genes: 1315976.3.665.peg

5. H+/K+ Gastric/Non-Gastric P-ATPase And ABC ATPase, periplasmatic, EC 3.6.3.10, 3.6.3.12
   ATP [cytoplasm] + H2O [cytoplasm] + potassium [periplasm] → ADP [cytoplasm] + H+ [periplasm] + potassium [cytoplasm] + phosphate [cytoplasm]

6. Nitrazepam Microbiota nitroreduction
   3 H+ + 3 NADPH + Nitrazepam, Benzalin, Neozepam ⇌ 7-Amino Nitrozepam + 2 H2O + 3 NADP+  (cytoplasm)
   Genes: 1315976.3.665.peg

7. NAD(P) transhydrogenase, periplasmatic, EC 1.6.1.1
   2 H+ [periplasm] + NADH [cytoplasm] + NADP+ [cytoplasm] → 2 H+ [cytoplasm] + NAD+ [cytoplasm] + NADPH [cytoplasm]

Subsystem: Drug metabolism